One subsystem of bin18_SPAdes_re-assembly_contigs.fa_assembly.RAST.mdl (vicru93/Community-scale-metabolic-modelling-in-AD), a genome-scale metabolic model of an organism or community that the file does not name: 3 reactions and 2 genes.
The model file names no subsystems; reactions are grouped by the subsystem or pathway that their identifiers have in BiGG, VMH, KEGG or MetaCyc, so a group may be only a fragment of its pathway.

- GSH + Formaldehyde <-> S-(Hydroxymethyl)glutathione in the cytosol. S-(hydroxymethyl)glutathione synthase (EC 4.4.1.22), no gene assigned.
- ATP + D-fructose-6-phosphate -> ADP + H+ + D-fructose-1,6-bisphosphate in the cytosol. ATP:D-fructose-6-phosphate 1-phosphotransferase (EC 2.7.1.11), no gene assigned.
- D-fructose-1,6-bisphosphate <-> Glycerone-phosphate + Glyceraldehyde3-phosphate in the cytosol. D-fructose-1,6-bisphosphate D-glyceraldehyde-3-phosphate-lyase (glycerone-phosphate-forming) (EC 4.1.2.13), encoded by bin18_SPAdes_re-assembly_contigs.fa_assembly.RAST.CDS.1460_mRNA and bin18_SPAdes_re-assembly_contigs.fa_assembly.RAST.CDS.1460.

Subsystem: Methane metabolism